SRR9275264.asm1 (Gibbons-Lab/2021_microbiome_course_data): Phosphate and sulfur
Organism: an organism or community that the file does not name
3 reactions.
The model file names no subsystems; reactions are grouped by the subsystem or pathway that their identifiers have in BiGG, VMH, KEGG or MetaCyc, so a group may be only a fragment of its pathway.

1. FMN dependent monooxygenase  hexanesulfonate (FDMO3_1)
   Flavin mononucleotide reduced C17H21N4O9P + Hexanesulfonate + O2 -> FMN C17H19N4O9P + H2O + H+ + Hexanal + Sulfite  (cytosol)

2. Sulfite reductase  NADPH2 (SULR_1), EC 1.8.1.2
   3 H2O + Hydrogen sulfide + 3 NADP+ <-> 5 H+ + 3 NADPH + Sulfite  (cytosol)

3. FMN dependent monooxygenase  taurine (FDMO4_1)
   Flavin mononucleotide reduced C17H21N4O9P + O2 + Taurine -> Aminoacetaldehyde C2H5NO + FMN C17H19N4O9P + H2O + H+ + Sulfite  (cytosol)